One subsystem of SRR9205936.asm1 (Gibbons-Lab/2021_microbiome_course_data), a genome-scale metabolic model of an organism or community that the file does not name: 3 reactions and 2 genes.
The model file names no subsystems; reactions are grouped by the subsystem or pathway that their identifiers have in BiGG, VMH, KEGG or MetaCyc, so a group may be only a fragment of its pathway.

1. L-aspartate oxidase, EC 1.4.1.21
   L-Aspartate + NAD+ => 2 H+ + Iminoaspartate + NADH  (cytosol)
   Genes: k141_23_34 or k141_32_164

2. L-aspartate oxidase, EC 1.4.1.21
   L-Aspartate + NADP+ => 2 H+ + Iminoaspartate + NADPH  (cytosol)
   Genes: k141_23_34 or k141_32_164

3. NAPRTase (rev), EC 2.4.2.11
   H+ + Nicotinate + 5-Phospho-alpha-D-ribose 1-diphosphate <=> Nicotinate D-ribonucleotide + Diphosphate  (cytosol)

Genes: k141_23_34, k141_32_164

Subsystem: Nicotinate and nicotinamide metabolism